model_Tgondii (BioSystemsUM/merlinv4_paper): Ether lipid metabolism
Organism: Toxoplasma gondii ME49
7 reactions and 5 genes.

- 1-Alkyl-2-acetyl-sn-glycerol + CDP-choline <=> CMP + 2-Acetyl-1-alkyl-sn-glycero-3-phosphocholine in the inside. CDP-choline + 1-Alkyl-2-acetyl-sn-glycerol <=> CMP + 2-Acetyl-1-alkyl-sn-glycero-3-phosphocholine (EC 2.7.8.2), encoded by TGME49_261760. KEGG R04321.
- H2O + 2-Acyl-1-alkyl-sn-glycero-3-phosphate <=> 1-Alkyl-2-acylglycerol + Orthophosphate in the inside. 2-Acyl-1-alkyl-sn-glycero-3-phosphate + H2O <=> 1-Alkyl-2-acylglycerol + Orthophosphate (EC 3.1.3.4), encoded by TGME49_247360 or TGME49_230690. KEGG R04162.
- 1-Alkyl-2-acylglycerol + CDP-ethanolamine <=> CMP + 1-Alkyl-2-acylglycerophosphoethanolamine in the inside. CDP-ethanolamine + 1-Alkyl-2-acylglycerol <=> CMP + 1-Alkyl-2-acylglycerophosphoethanolamine (EC 2.7.8.1), encoded by TGME49_261760. KEGG R06364.
- 1-Alkyl-2-acylglycerol + CDP-choline <=> CMP + 1-Radyl-2-acyl-sn-glycero-3-phosphocholine in the inside. 1-Alkyl-2-acylglycerol + CDP-choline <=> 1-Radyl-2-acyl-sn-glycero-3-phosphocholine + CMP (EC 2.7.8.2), encoded by TGME49_261760. KEGG R07389.
- Acyl-CoA + 1-Organyl-2-lyso-sn-glycero-3-phosphocholine <=> 1-Radyl-2-acyl-sn-glycero-3-phosphocholine + CoA in the inside. Acyl-CoA + 1-Organyl-2-lyso-sn-glycero-3-phosphocholine <=> CoA + 1-Radyl-2-acyl-sn-glycero-3-phosphocholine (EC 2.3.1.63, 2.3.1.23), encoded by TGME49_309210 or TGME49_223910. KEGG R03438.
- CMP + O-1-Alk-1-enyl-2-acyl-sn-glycero-3-phosphoethanolamine <=> 1-Alkenyl-2-acylglycerol + CDP-ethanolamine in the inside. O-1-Alk-1-enyl-2-acyl-sn-glycero-3-phosphoethanolamine + CMP <=> 1-Alkenyl-2-acylglycerol + CDP-ethanolamine (EC 2.7.8.1), encoded by TGME49_261760. KEGG R07384.
- 1-Alkenyl-2-acylglycerol + CDP-choline <=> CMP + Plasmenylcholine in the inside. CDP-choline + 1-Alkenyl-2-acylglycerol <=> CMP + Plasmenylcholine (EC 2.7.8.22), encoded by TGME49_261760. KEGG R03110.